Path2Models BMID000000140239: Tyrosine metabolism
Organism: Pseudomonas fluorescens (strain Pf-5 / ATCC BAA-477)
27 reactions and 24 genes.
The model assigns no subsystems; reactions are grouped by the KEGG pathway of their KEGG reaction, so a group may be only a fragment of its pathway. Arrows are two-way because the pipeline did not curate directions.

1. 4-Maleylacetoacetate cis-trans-isomerase (MNXR3379_i), EC 5.2.1.2
   4-maleylacetoacetate <=> 4-fumarylacetoacetate(2-)  (intracellular)
   Genes: PFL_0969
   KEGG R03181

2. 4-fumarylacetoacetate fumarylhydrolase (MNXR2339_i), EC 3.7.1.2
   H2O + 4-fumarylacetoacetate(2-) <=> H(+) + acetoacetate + fumarate(2-)  (intracellular)
   Genes: PFL_0968
   KEGG R01364

3. Homogentisate:oxygen 1,2-oxidoreductase (decyclizing) (MNXR2959_i), EC 1.13.11.5
   H(+) + 4-maleylacetoacetate <=> homogentisate + dioxygen  (intracellular)
   Genes: PFL_0967
   KEGG R02519

4. 4-Hydroxyphenylpyruvate:oxygen oxidoreductase (hydroxylating,decarboxylating) (MNXR120_i), EC 1.13.11.27
   CO(2) + homogentisate <=> 3-(4-hydroxyphenyl)pyruvate + dioxygen  (intracellular)
   Genes: PFL_3387 or PFL_5385
   KEGG R02521

5. L-tyrosine:2-oxoglutarate aminotransferase (MNXR32524_i), EC 2.6.1.1, 2.6.1.5, 2.6.1.57, 2.6.1.9
   2-oxoglutarate + L-tyrosine zwitterion <=> 3-(4-hydroxyphenyl)pyruvate + L-glutamate  (intracellular)
   Genes: PFL_2138 or PFL_0930 or PFL_4311 or PFL_1609 or PFL_2045
   KEGG R00734

6. L-Tyrosine:oxygen oxidoreductase (deaminating) (MNXR14134_i), EC 1.4.3.2
   H(+) + H2O + dioxygen + L-tyrosine zwitterion <=> H(+) + NH4(+) + 3-(4-hydroxyphenyl)pyruvate + hydrogen peroxide  (intracellular)
   Genes: PFL_0930 or PFL_1609 or PFL_2045 or PFL_2138 or PFL_4311
   KEGG R00729

7. L-tyrosine:pyruvate aminotransferase (MNXR18726_i), EC 2.6.1.58
   pyruvate + L-tyrosine zwitterion <=> 3-(4-hydroxyphenyl)pyruvate + L-alanine zwitterion  (intracellular)
   Genes: PFL_0930 or PFL_1609 or PFL_2045 or PFL_2138 or PFL_4311
   KEGG R09254

8. L-Normetanephrine:oxygen oxidoreductase (deaminating) (copper-containing) (MNXR55694_i), EC 1.4.3.4
   H2O + dioxygen + L-Normetanephrine <=> NH4(+) + 3-methoxy-4-hydroxyphenylglycolaldehyde + hydrogen peroxide  (intracellular)
   Genes: PFL_1384
   KEGG R04893

9. L-Metanephrine:oxygen oxidoreductase (deaminating) (flavin-containing) (MNXR56292_i), EC 1.4.3.4
   H(+) + H2O + dioxygen + Metanephrine <=> H(+) + 3-methoxy-4-hydroxyphenylglycolaldehyde + hydrogen peroxide + methylammonium  (intracellular)
   Genes: PFL_1384
   KEGG R04894

10. 4-[(1R)-1-Hydroxy-2-(methylamino)ethyl]-1,2-benzenediol:oxygen oxidoreductase(deaminating)(flavin-containing) (MNXR54917_i), EC 1.4.3.4
   H2O + R-adrenaline + dioxygen <=> 3,4-dihydroxymandelaldehyde + hydrogen peroxide + methylammonium  (intracellular)
   Genes: PFL_1384
   KEGG R02919

11. 4-[(1R)-2-Amino-1-hydroxyethyl]-1,2-benzenediol:oxygen oxidoreductase(deaminating)(flavin-containing) (MNXR54918_i), EC 1.4.3.4
   H(+) + H2O + dioxygen + noradrenaline <=> H(+) + NH4(+) + 3,4-dihydroxymandelaldehyde + hydrogen peroxide  (intracellular)
   Genes: PFL_1384
   KEGG R02532

12. 3,4-dihydroxyphenylethyleneglycol:NAD+ oxidoreductase (MNXR111_i), EC 1.1.1.1
   3,4-dihydroxyphenylethyleneglycol + NAD(+) <=> H(+) + NADH(2-) + 3,4-dihydroxymandelaldehyde  (intracellular)
   Genes: PFL_1200 or PFL_1399
   KEGG R04880

13. 4-hydroxyphenylacetate,NADH:oxygen oxidoreductase (3-hydroxylating) (MNXR10295_i), EC 1.14.14.9
   H2O + (3,4-dihydroxyphenyl)acetate + NAD(+) <=> H(+) + NADH(2-) + dioxygen + 4-hydroxyphenylacetate  (intracellular)
   Genes: PFL_3356 or PFL_3357
   KEGG R02698

14. 3-Hydroxyphenylacetate,NADH:oxygen oxidoreductase (3-hydroxylating) (MNXR15304_i), EC 1.14.14.9
   H2O + (3,4-dihydroxyphenyl)acetate + NAD(+) <=> H(+) + NADH(2-) + 3-hydroxyphenylacetate + dioxygen  (intracellular)
   Genes: PFL_3356 or PFL_3357
   KEGG R03299

15. 5-carboxymethyl-2-hydroxymuconic-semialdehyde:NAD+ oxidoreductase (MNXR56603_i), EC 1.1.1.312, 1.2.1.45, 1.2.1.60
   2 H(+) + NADH(2-) + (3E)-5-oxopent-3-ene-1,2,5-tricarboxylate <=> 5-Carboxymethyl-2-hydroxymuconic semialdehyde + H2O + NAD(+)  (intracellular)
   Genes: PFL_3372
   KEGG R04418

16. 3,4-Dihydroxyphenylacetate:oxygen 2,3-oxidoreductase (decyclizing) (MNXR56777_i), EC 1.13.11.15
   H(+) + 5-Carboxymethyl-2-hydroxymuconic semialdehyde <=> dioxygen + (3,4-dihydroxyphenyl)acetate  (intracellular)
   Genes: PFL_3373
   KEGG R03303

17. 4-(2-Aminoethyl)-1,2-benzenediol:oxygen oxidoreductase(deaminating)(flavin-containing) (MNXR222_i), EC 1.4.3.21, 1.4.3.4, 1.4.3.6, 1.4.9.2
   H2O + dopamine + dioxygen <=> 3,4-dihydroxyphenylacetaldehyde + NH4(+) + hydrogen peroxide  (intracellular)
   Genes: PFL_1384
   KEGG R04300

18. 3-Methoxytyramine:oxygen oxidoreductase (deaminating) (copper-containing) (MNXR179_i), EC 1.4.3.4
   H2O + 3-methoxytyramine + dioxygen <=> NH4(+) + hydrogen peroxide + (4-hydroxy-3-methoxyphenyl)acetaldehyde  (intracellular)
   Genes: PFL_1384
   KEGG R04890

19. Tyramine:oxygen oxidoreductase(deaminating)(flavin-containing) (MNXR5174_i), EC 1.4.3.21, 1.4.3.22, 1.4.3.4, 1.4.3.6, 1.4.9.2
   H2O + dioxygen + tyramine <=> NH4(+) + hydrogen peroxide + (4-hydroxyphenyl)acetaldehyde  (intracellular)
   Genes: PFL_1384
   KEGG R02382

20. 5-carboxymethyl-2-hydroxymuconic-semialdehyde:NADP+ oxidoreductase (MNXR59642_i), EC 1.1.1.312, 1.2.1.45
   H(+) + H(+) + (3E)-5-oxopent-3-ene-1,2,5-tricarboxylate + NADPH <=> 5-Carboxymethyl-2-hydroxymuconic semialdehyde + H2O + NADP(+)  (intracellular)
   Genes: PFL_3372
   KEGG R04419

21. 5-Carboxymethyl-2-hydroxymuconate delta2,delta4-2-oxo,delta3-isomerase (MNXR41530_i), EC 5.3.3.10
   (3E)-5-oxopent-3-ene-1,2,5-tricarboxylate <=> 5-Carboxy-2-oxohept-3-enedioate  (intracellular)
   Genes: PFL_1486 or PFL_3374
   KEGG R04379

22. 5-oxopent-3-ene-1,2,5-tricarboxylate carboxy-lyase (MNXR41531_i), EC 4.1.1.68
   H(+) + 5-Carboxy-2-oxohept-3-enedioate <=> CO(2) + 2-oxohept-3-enedioate  (intracellular)
   Genes: PFL_3370 or PFL_3371
   KEGG R04380

23. R04895 (MNXR59732_i), EC 4.2.1.-
   2-oxohept-3-enedioate + H2O <=> 4-hydroxy-2-ketopimelate  (intracellular)
   Genes: PFL_3376
   KEGG R04895, R06897

24. 4-hydroxy-2-oxo-heptandioate succinate semialdehyde-lyase (pyruvate-forming) (MNXR59271_i), EC 4.1.2.-, 4.1.2.n4
   4-oxobutanoate + pyruvate <=> 4-hydroxy-2-ketopimelate  (intracellular)
   Genes: PFL_3377
   KEGG R01645, R01647

25. R04131 (MNXR59607_i), EC 4.2.1.-
   H2O + 2-Oxohept-3-enedioate <=> 4-hydroxy-2-ketopimelate  (intracellular)
   Genes: PFL_3376
   KEGG R04131, R04132

26. R04134 (MNXR41433_i), EC 5.3.3.-
   2-oxohept-3-enedioate <=> 2-Oxohept-3-enedioate  (intracellular)
   Genes: PFL_3370 or PFL_3371
   KEGG R04134

27. R03943 (MNXR41372_i), EC 2.1.1.-
   H(+) + S-adenosyl-L-homocysteine + Hordenine <=> S-adenosyl-L-methionine + N-methyltyraminium  (intracellular)
   Genes: PFL_4434
   KEGG R03943